Vitamin B6 metabolism in an organism or community that the file does not name
Subsystem of bin8.mdl (vicru93/Community-scale-metabolic-modelling-in-AD), a genome-scale metabolic model of an organism or community that the file does not name. It holds 4 reactions and 8 genes.
The model file names no subsystems; reactions are grouped by the subsystem or pathway that their identifiers have in BiGG, VMH, KEGG or MetaCyc, so a group may be only a fragment of its pathway.

1. ATP:pyridoxal 5'-phosphotransferase (rxn00124_c0), EC 2.7.1.35
   ATP + Pyridoxal -> ADP + Pyridoxal phosphate + H+  (cytosol)
   Genes: bin8.fa_assembly.RAST.CDS.316_mRNA and bin8.fa_assembly.RAST.CDS.316
   Rhea 10225, 10227; KEGG R00174; MetaNetX MNXR103361

2. O-Phospho-4-hydroxy-L-threonine phospho-lyase (adding water) (rxn03446_c0), EC 4.2.3.1
   H2O + 4-(Phosphonooxy)-threonine -> Phosphate + 4-Hydroxy-L-threonine  (cytosol)
   Genes: bin8.fa_assembly.RAST.CDS.1746_mRNA and bin8.fa_assembly.RAST.CDS.718_mRNA and bin8.fa_assembly.RAST.CDS.1746 and bin8.fa_assembly.RAST.CDS.718
   Rhea 30662; KEGG R05086; MetaNetX MNXR95024

3. ATP:pyridoxal 5'-phosphotransferase (rxn01807_c0), EC 2.7.1.35
   ATP + PM -> ADP + H+ + Pyridoxamine phosphate  (cytosol)
   Genes: bin8.fa_assembly.RAST.CDS.316_mRNA and bin8.fa_assembly.RAST.CDS.316
   Rhea 25105, 25107; KEGG R02493; MetaNetX MNXR103357

4. Pyridoxal 5-phosphate synthase (rxn05144_c0)
   L-Glutamine + Glyceraldehyde3-phosphate + D-Ribulose5-phosphate -> 3 H2O + Phosphate + Pyridoxal phosphate + L-Glutamate + H+  (cytosol)
   Genes: bin8.fa_assembly.RAST.CDS.2058 and bin8.fa_assembly.RAST.CDS.2058_mRNA
   KEGG R07456; MetaNetX MNXR103369

Genes: bin8.fa_assembly.RAST.CDS.316_mRNA, bin8.fa_assembly.RAST.CDS.316, bin8.fa_assembly.RAST.CDS.1746_mRNA, bin8.fa_assembly.RAST.CDS.718_mRNA, bin8.fa_assembly.RAST.CDS.1746, bin8.fa_assembly.RAST.CDS.718, bin8.fa_assembly.RAST.CDS.2058, bin8.fa_assembly.RAST.CDS.2058_mRNA